Roseibacterium-elongatum (paromita98/RECONSTRUCTION-OF-GENOME-SCALE-METABOLIC-MODEL): arsenic detoxification (mammals)
Organism: Roseicyclus elongatus
11 reactions and 2 genes.

- Phosphate + Adenosine <-> Adenine + Ribose 1-phosphate in the cytosol. Adenosine:phosphate alpha-D-ribosyltransferase (EC 2.4.2.1), encoded by NZ_CP004372_1_1656373_1657062.
- Phosphate + Deoxyadenosine <-> Adenine + deoxyribose-1-phosphate in the cytosol. Deoxyadenosine:orthophosphate ribosyltransferase (EC 2.4.2.1), encoded by NZ_CP004372_1_1656373_1657062.
- Phosphate + Deoxyguanosine <-> Guanine + deoxyribose-1-phosphate in the cytosol. Deoxyguanosine:orthophosphate ribosyltransferase (EC 2.4.2.2, 2.4.2.4), encoded by NZ_CP004372_1_1656373_1657062 or NZ_CP004372_1_3514472_3513186.
- Phosphate + Guanosine <-> Ribose 1-phosphate + Guanine in the cytosol. guanosine:phosphate alpha-D-ribosyltransferase (EC 2.4.2.1), encoded by NZ_CP004372_1_1656373_1657062.
- Phosphate + Inosine <-> Ribose 1-phosphate + HYXN in the cytosol. inosine:phosphate alpha-D-ribosyltransferase (EC 2.4.2.1), encoded by NZ_CP004372_1_1656373_1657062.
- Phosphate + Deoxyinosine <-> HYXN + deoxyribose-1-phosphate in the cytosol. Deoxyinosine:orthophosphate ribosyltransferase (EC 2.4.2.2, 2.4.2.4), encoded by NZ_CP004372_1_1656373_1657062 or NZ_CP004372_1_3514472_3513186.
- Phosphate + Deoxyuridine <-> Uracil + deoxyribose-1-phosphate in the cytosol. deoxyuridine:orthophosphate 2-deoxy-D-ribosyltransferase (EC 2.4.2.2, 2.4.2.4), encoded by NZ_CP004372_1_1656373_1657062 or NZ_CP004372_1_3514472_3513186.
- Phosphate + Nebularine <-> Ribose 1-phosphate + Purine in the cytosol. purine-nucleoside:phosphate ribosyltransferase (EC 2.4.2.1), encoded by NZ_CP004372_1_1656373_1657062.
- Phosphate + N-Ribosylnicotinamide -> H+ + Nicotinamide + Ribose 1-phosphate in the cytosol. N-Ribosylnicotinamide:orthophosphate ribosyltransferase (EC 2.4.2.1), encoded by NZ_CP004372_1_1656373_1657062.
- Phosphate + Nicotinate D-ribonucleoside -> H+ + Ribose 1-phosphate + Niacin in the cytosol. Nicotinate D-ribonucleoside:orthophosphate ribosyltransferase (EC 2.4.2.1), encoded by NZ_CP004372_1_1656373_1657062.
- Phosphate + Xanthosine -> Ribose 1-phosphate + XAN in the cytosol. Xanthosine:orthophosphate ribosyltransferase (EC 2.4.2.1), encoded by NZ_CP004372_1_1656373_1657062.

Genes: NZ_CP004372_1_1656373_1657062, NZ_CP004372_1_3514472_3513186